Starch and sucrose metabolism in Gardnerella vaginalis
Subsystem of 2702.105 (emmamglass/bacterialvaginosis_interactions), a genome-scale metabolic model of Gardnerella vaginalis. It holds 13 reactions and 18 genes.
The model file names no subsystems; reactions are grouped by the subsystem or pathway that their identifiers have in BiGG, VMH, KEGG or MetaCyc, so a group may be only a fragment of its pathway.
Identifiers like gvg:HMPREF0421_20239 are KEGG genes, often of other species, which seem to stand in for this genome's matching genes.

1. 1,4-alpha-D-Glucan:orthophosphate alpha-D-glucosyltransferase (rxn31426_c), EC 2.4.1.1
   Glucose-1-phosphate + Amylose ⇌ Phosphate + Starch  (cytosol)
   Genes: gvg:HMPREF0421_20239 or gvg:HMPREF0421_20150 or gvg:HMPREF0421_20237 or thf:MA03_05655 or gvg:HMPREF0421_21288 or gvg:HMPREF0421_21227

2. R06088 (rxn28256_c), EC 3.2.1.20, 3.2.1.26, 3.2.1.48
   H2O + Sucrose ⇌ FRUCTOSE + ALPHA-D-GLUCOSE  (cytosol)
   Genes: bfr:BF1397 or ane:AN27039_2097 or aft:BBF96_01660

3. maltose glucohydrolase (rxn32595_c), EC 3.2.1.20
   Maltose + H2O ⇌ 2 ALPHA-D-GLUCOSE  (cytosol)
   Genes: bfr:BF1397 or ane:AN27039_2097 or aft:BBF96_01660

4. Maltose:phosphate 1-beta-D-glucosyltransferase (rxn15222_c), EC 2.4.1.8
   beta-D-Glucose 1-phosphate + ALPHA-D-GLUCOSE → Phosphate + Maltose  (cytosol)
   Genes: cale:FDN13_04460

5. Maltose alpha-D-glucosylmutase (rxn15226_c), EC 5.4.99.16
   Maltose ⇌ TRHL  (cytosol)
   Genes: gvg:HMPREF0421_20243

6. Isomaltose 6-alpha-D-glucanohydrolase (rxn15233_c), EC 3.2.1.10
   Brachiose + H2O ⇌ beta-D-Glucose + ALPHA-D-GLUCOSE  (cytosol)
   Genes: gvg:HMPREF0421_20204

7. Cellobiose Glucohydrolase (rxn33580_c), EC 3.2.1.21
   CELB + H2O ⇌ 2 beta-D-Glucose  (cytosol)
   Genes: now:GBF35_11770 or noa:BKM31_32915

8. 1,4-beta-D-Glucan glucohydrolase (rxn15520_c), EC 3.2.1.74
   Celloheptaose + H2O ⇌ Cellohexaose + beta-D-Glucose  (cytosol)

9. 1,4-beta-D-Glucan glucohydrolase (rxn15427_c), EC 3.2.1.74
   H2O + Cellopentaose ⇌ beta-D-Glucose + Cellotetraose  (cytosol)

10. 1,4-beta-D-Glucan glucohydrolase (rxn15523_c), EC 3.2.1.74
   H2O + Cellohexaose ⇌ Cellopentaose + ALPHA-D-GLUCOSE  (cytosol)

11. Hexokinase (rxn38344_c), EC 2.7.1.1, 2.7.1.4
   ATP + FRUCTOSE ⇌ ADP + H+ + 6-O-phosphonato-beta-D-fructofuranose  (cytosol)
   Genes: gvh:HMPREF9231_0350

12. beta-D-Glucose 1-phosphate 1,6-phosphomutase (rxn01967_c), EC 5.4.2.6
   beta-D-Glucose 1-phosphate ⇌ beta-D-Glucose 6-phosphate  (cytosol)
   Genes: gvg:HMPREF0421_21248 or aarg:Aargi30884_05980 or mbu:Mbur_1556

13. D-Glucoside glucohydrolase (rxn06403_c), EC 3.2.1.21
   D-Glucoside + H2O ⇌ ROH + D-Glucose  (cytosol)
   Genes: now:GBF35_11770 or noa:BKM31_32915

Genes: gvg:HMPREF0421_20239, gvg:HMPREF0421_20150, gvg:HMPREF0421_20237, thf:MA03_05655, gvg:HMPREF0421_21288, gvg:HMPREF0421_21227, bfr:BF1397, ane:AN27039_2097, aft:BBF96_01660, cale:FDN13_04460, gvg:HMPREF0421_21248, aarg:Aargi30884_05980, mbu:Mbur_1556, gvg:HMPREF0421_20243, gvg:HMPREF0421_20204, now:GBF35_11770, noa:BKM31_32915, gvh:HMPREF9231_0350